# Pyruvate metabolism - Porphyromonas gingivalis W83
KEGG pathway pgi00620
Organism: Porphyromonas gingivalis W83 (Prokaryotes > Bacteria > Bacteroidota > Porphyromonas)
The steps and any description are KEGG's general ones. This genome's genes are matched to them by orthology.
Class: Metabolism > Carbohydrate metabolism

## Pyruvate oxidation, pyruvate => acetyl-CoA (module M00307, complete in this genome)
(1) Pyruvate + Thiamin diphosphate => 2-(alpha-Hydroxyethyl)thiamine diphosphate. Reaction R00014. No gene is listed for this step.
(2) 2-(alpha-Hydroxyethyl)thiamine diphosphate + Enzyme N6-(lipoyl)lysine => [Dihydrolipoyllysine-residue acetyltransferase] S-acetyldihydrolipoyllysine + Thiamin diphosphate. Reaction R03270. No gene is listed for this step.
(3) [Dihydrolipoyllysine-residue acetyltransferase] S-acetyldihydrolipoyllysine <=> Acetyl-CoA + Enzyme N6-(dihydrolipoyl)lysine. Reaction R02569. No gene is listed for this step.
  Alternative to steps 1-3: Pyruvate => Acetyl-CoA. Pyruvate + CoA + NAD+ <=> Acetyl-CoA + CO2 + NADH + H+ (R00209, EC 1.2.1.104). Catalysed by dihydrolipoyl dehydrogenase: pdhD (PG_0802). Alternatively: 2 Reduced ferredoxin + Acetyl-CoA + CO2 + 2 H+ <=> 2 Oxidized ferredoxin + Pyruvate + CoA (R01196, EC 1.2.7.1, 1.2.7.11). Catalysed by 2-oxoglutarate/2-oxoacid ferredoxin oxidoreductase subunit alpha: PG_0429, PG_1812; 2-oxoglutarate/2-oxoacid ferredoxin oxidoreductase subunit beta: PG_0430, PG_1810; pyruvate-ferredoxin/flavodoxin oxidoreductase: PG_0548. Alternatively: Pyruvate + CoA + Oxidized flavodoxin <=> Acetyl-CoA + CO2 + Reduced flavodoxin (R10866, EC 1.2.8.1). Catalysed by pyruvate-ferredoxin/flavodoxin oxidoreductase: PG_0548.
(4) Enzyme N6-(dihydrolipoyl)lysine <=> Enzyme N6-(lipoyl)lysine. Enzyme N6-(dihydrolipoyl)lysine + NAD+ <=> Enzyme N6-(lipoyl)lysine + NADH + H+ (R07618, EC 1.8.1.4). Catalysed by dihydrolipoyl dehydrogenase: pdhD.

## Phosphate acetyltransferase-acetate kinase pathway, acetyl-CoA => acetate (module M00579, complete in this genome)
(1) Acetyl-CoA <=> Acetyl phosphate. Acetyl-CoA + Orthophosphate <=> CoA + Acetyl phosphate (R00230, EC 2.3.1.8). Catalysed by phosphate acetyltransferase: pta (PG_1082).
(2) Acetyl phosphate <=> Acetate. ATP + Acetate <=> ADP + Acetyl phosphate (R00315, EC 2.7.2.1). Catalysed by acetate kinase: ackA (PG_1081).

## CAM (Crassulacean acid metabolism), light (module M00169, complete in this genome)
(1) (S)-Malate <=> Pyruvate + CO2. (S)-Malate + NADP+ <=> Pyruvate + CO2 + NADPH + H+ (R00216, EC 1.1.1.40). Catalysed by malate dehydrogenase (oxaloacetate-decarboxylating)(NADP+): maeB (PG_0279).
(2) Pyruvate <=> Phosphoenolpyruvate. ATP + Pyruvate + Orthophosphate <=> AMP + Phosphoenolpyruvate + Diphosphate (R00206, EC 2.7.9.1). Catalysed by pyruvate, orthophosphate dikinase: ppdK (PG_1017).

## Further reactions
  Oxaloacetate <=> (S)-Malate. (S)-Malate + NAD+ <=> Oxaloacetate + NADH + H+ (R00342, EC 1.1.1.37). Catalysed by malate dehydrogenase: mdh (PG_1949).
  Acetate <=> Acetyl-CoA. ATP + Acetate + CoA <=> ADP + Acetyl-CoA + Orthophosphate (R00229, EC 6.2.1.13). Catalysed by acetate---CoA ligase (ADP-forming): PG_1328.
  Pyruvate => Oxaloacetate. ATP + Pyruvate + HCO3- <=> ADP + Orthophosphate + Oxaloacetate (R00344, EC 6.4.1.1). Catalysed by pyruvate carboxylase subunit B: PG_0249.
  Oxaloacetate <=> Phosphoenolpyruvate. ATP + Oxaloacetate <=> ADP + Phosphoenolpyruvate + CO2 (R00341, EC 4.1.1.49). Catalysed by phosphoenolpyruvate carboxykinase (ATP): pckA (PG_1676).
  Oxaloacetate => Pyruvate. Oxaloacetate + 2 Sodium cation <=> Pyruvate + CO2 + 2 Sodium cation (R12212, EC 7.2.4.2). Catalysed by carboxybiotin decarboxylase: mmdB (PG_1608).
  (S)-Malate <=> Fumarate. (S)-Malate <=> Fumarate + H2O (R01082, EC 4.2.1.2). Catalysed by fumarate hydratase, class I: fumB (PG_1417).
  (R)-S-Lactoylglutathione => (R)-Lactate. (R)-S-Lactoylglutathione + H2O <=> Glutathione + (R)-Lactate (R01736, EC 3.1.2.6). Catalysed by hydroxyacylglutathione hydrolase: PG_1306.
  (R)-S-Lactoylglutathione <=> Methylglyoxal. (R)-S-Lactoylglutathione <=> Glutathione + Methylglyoxal (R02530, EC 4.4.1.5). Catalysed by lactoylglutathione lyase: PG_0745.

## Other genes on the map
  PG_1571: metallo-beta-lactamase superfamily protein

## Modules complete in this genome
  Phosphate acetyltransferase-acetate kinase pathway, acetyl-CoA => acetate (M00579)
  Pyruvate oxidation, pyruvate => acetyl-CoA (M00307)
  CAM (Crassulacean acid metabolism), light (M00169)
